Pathway: Ubiquinone and other terpenoid-quinone biosynthesis - Rhizobium sp. AB2/73
KEGG pathway rhib00130
Organism: Rhizobium sp. AB2/73 (Prokaryotes > Bacteria > Alphaproteobacteria > Rhizobium)
Projected from a reference pathway through KEGG orthologs, so not all of it need apply to this organism.
Class: Metabolism > Metabolism of cofactors and vitamins

## Ubiquinone biosynthesis, prokaryotes, chorismate (+ polyprenyl-PP) => ubiquinol (module M00117, partly present)
1) Chorismate <=> 4-Hydroxybenzoate. Reaction R01302. No gene is listed for this step.
2) 4-Hydroxybenzoate + all-trans-Polyprenyl diphosphate => 4-Hydroxy-3-polyprenylbenzoate. all-trans-Polyprenyl diphosphate + 4-Hydroxybenzoate <=> 4-Hydroxy-3-polyprenylbenzoate + Diphosphate (R05000, EC 2.5.1.39). Catalysed by 4-hydroxybenzoate polyprenyltransferase: I8E17_02345, I8E17_07315.
3) 4-Hydroxy-3-polyprenylbenzoate => 2-Polyprenylphenol. Reaction R04985. No gene is listed for this step.
4) 2-Polyprenylphenol => 2-Polyprenyl-6-hydroxyphenol. Reaction R08768. No gene is listed for this step.
5) 2-Polyprenyl-6-hydroxyphenol => 2-Polyprenyl-6-methoxyphenol. 2-Polyprenyl-6-hydroxyphenol + S-Adenosyl-L-methionine <=> 2-Polyprenyl-6-methoxyphenol + S-Adenosyl-L-homocysteine (R08769, EC 2.1.1.222). Catalysed by 2-polyprenyl-6-hydroxyphenyl methylase / 3-demethylubiquinone-9 3-methyltransferase: ubiG (I8E17_14155).
6) 2-Polyprenyl-6-methoxyphenol => 2-Methoxy-6-all-trans-polyprenyl-1,4-benzoquinol. 2-Polyprenyl-6-methoxyphenol + Oxygen <=> 2-Methoxy-6-all-trans-polyprenyl-1,4-benzoquinol + H2O (R12658, EC 1.14.13.-). Catalysed by 2-octaprenyl-6-methoxyphenol hydroxylase: I8E17_07220, I8E17_15320.
7) 2-Methoxy-6-all-trans-polyprenyl-1,4-benzoquinol => 5-Methoxy-2-methyl-3-(all-trans-polyprenyl)benzene-1,4-diol. S-Adenosyl-L-methionine + 2-Methoxy-6-all-trans-polyprenyl-1,4-benzoquinol <=> S-Adenosyl-L-homocysteine + 5-Methoxy-2-methyl-3-(all-trans-polyprenyl)benzene-1,4-diol (R09737, EC 2.1.1.201). Catalysed by demethylmenaquinone methyltransferase / 2-methoxy-6-polyprenyl-1,4-benzoquinol methylase: ubiE (I8E17_19665).
8) 5-Methoxy-2-methyl-3-(all-trans-polyprenyl)benzene-1,4-diol => 3-Demethylubiquinol. Reaction R12067. No gene is listed for this step.
9) 3-Demethylubiquinol => Ubiquinol. S-Adenosyl-L-methionine + 3-Demethylubiquinol <=> S-Adenosyl-L-homocysteine + Ubiquinol (R12657, EC 2.1.1.64). Catalysed by 2-polyprenyl-6-hydroxyphenyl methylase / 3-demethylubiquinone-9 3-methyltransferase: ubiG.

## Further reactions
- Demethylmenaquinol => Menaquinol. Demethylmenaquinol + S-Adenosyl-L-methionine <=> Menaquinol + S-Adenosyl-L-homocysteine (R09736, EC 2.1.1.163). Catalysed by demethylmenaquinone methyltransferase / 2-methoxy-6-polyprenyl-1,4-benzoquinol methylase: ubiE.
- Phylloquinone => Phylloquinol. Phylloquinone + NADH + H+ <=> Phylloquinol + NAD+ (R03816, EC 1.6.5.2). Catalysed by NAD(P)H dehydrogenase (quinone): I8E17_14025, I8E17_29050; NAD(P)H dehydrogenase (quinone): wrbA (I8E17_05870), I8E17_07580, I8E17_28510; NAD(P)H dehydrogenase (quinone): I8E17_09450, I8E17_29225.
- Menaquinone => Menaquinol. Menaquinone + H+ + NADH <=> Menaquinol + NAD+ (R02964, EC 1.6.5.2). Catalysed by NAD(P)H dehydrogenase (quinone): I8E17_14025, I8E17_29050; NAD(P)H dehydrogenase (quinone): wrbA, I8E17_07580, I8E17_28510; NAD(P)H dehydrogenase (quinone): I8E17_09450, I8E17_29225.
- 4-Hydroxybenzoyl-CoA => 4-Hydroxybenzoate. 4-Hydroxybenzoyl-CoA + H2O <=> 4-Hydroxybenzoate + CoA (R01301, EC 3.1.2.23). Catalysed by 4-hydroxybenzoyl-CoA thioesterase: I8E17_12260.
- 2-Polyprenyl-6-methoxyphenol + Oxygen <=> 2-Polyprenyl-6-methoxy-1,4-benzoquinone + H2O (R08773, EC 1.14.13.-). Catalysed by 2-octaprenyl-6-methoxyphenol hydroxylase: I8E17_07220, I8E17_15320.
- 2-Polyprenyl-6-methoxy-1,4-benzoquinone + S-Adenosyl-L-methionine <=> 2-Polyprenyl-3-methyl-6-methoxy-1,4-benzoquinone + S-Adenosyl-L-homocysteine (R08774). Catalysed by demethylmenaquinone methyltransferase / 2-methoxy-6-polyprenyl-1,4-benzoquinol methylase: ubiE.
